AGORA2 Campylobacter jejuni subsp jejuni 1336: Fructose and mannose metabolism
Organism: Campylobacter jejuni subsp jejuni 1336
8 reactions and 11 genes.

1. D-Fructose 1-Phosphate D-Glyceraldehyde-3-Phosphate-Lyase (FBA2), EC 4.1.2.13
   D-Fructose 1-phosphate ⇌ Dihydroxyacetone phosphate + D-Glyceraldehyde  (cytosol)
   Genes: C1336_RS05285

2. Triokinase (TRIOK), EC 2.7.1.28
   ATP + D-Glyceraldehyde → ADP + Glyceraldehyde 3-phosphate + proton  (cytosol)
   Genes: C1336_RS03620

3. Mannose-1-Phosphate Guanylyltransferase (GDP) (MAN1PT2), EC 2.7.7.22
   GDP + proton + D-Mannose 1-phosphate → GDP-alpha-D-mannose(2-) + hydrogenphosphate  (cytosol)
   Genes: C1336_RS02350 or C1336_RS02350

4. GDP-D-Mannose Dehydratase (GMAND), EC 4.2.1.47
   GDP-alpha-D-mannose(2-) → GDP-4-dehydro-6-deoxy-alpha-D-mannose(2-) + Water  (cytosol)
   Genes: C1336_RS02355 or WP_002861863.1

5. GDP-L-Fucose Synthase (GFUCS), EC 1.1.1.271
   GDP-4-dehydro-6-deoxy-alpha-D-mannose(2-) + proton + Nicotinamide adenine dinucleotide phosphate - reduced → GDP-L-fucose(2-) + Nicotinamide adenine dinucleotide phosphate  (cytosol)
   Genes: C1336_RS02360

6. Phosphomannomutase (PMANM), EC 5.4.2.8
   D-Mannose 1-phosphate ⇌ D-Mannose 6-phosphate  (cytosol)
   Genes: C1336_RS01200

7. salicylaldehyde:NAD+ oxidoreductase (SCALDOR)
   Water + Nicotinamide adenine dinucleotide + Salicylaldehyde ⇌ 2 proton + Nicotinamide adenine dinucleotide - reduced + Salicylic acid, o-Hydroxybenzoic acid  (cytosol)
   Genes: WP_002861754.1 or C1336_RS02960

8. xylose isomerase (XYLI2), EC 5.3.1.5
   D-glucose ⇌ D-Fructose  (cytosol)
   Genes: C1336_RS00680 or WP_002862179.1

Genes: C1336_RS05285, C1336_RS02360, C1336_RS02355, WP_002861863.1, C1336_RS02350, C1336_RS01200, WP_002861754.1, C1336_RS02960, C1336_RS03620, C1336_RS00680, WP_002862179.1